One subsystem of NT5002 (franciscozorrilla/melanie_screen_GEMs), a genome-scale metabolic model of an organism or community that the file does not name: 8 reactions and 8 genes.
The model file names no subsystems; reactions are grouped by the subsystem or pathway that their identifiers have in BiGG, VMH, KEGG or MetaCyc, so a group may be only a fragment of its pathway.

reaction | equation | compartment | EC | gene rule | PMID
Menaquinone:FAD oxidoreductase | Flavin adenine dinucleotide reduced + Menaquinone 8 -> Flavin adenine dinucleotide oxidized + Menaquinol 8 | cytosol | - | NZ_CP072255_1_386 | -
Quinon:iron(III) oxidoreductase | 2 Fe3+ [extracellular space] + Ubiquinol [cytosol] -> 2 Fe2+ [extracellular space] + 2 H+ [extracellular space] + Ubiquinone [cytosol] | several | - | - | -
NADH dehydrogenase | 3 H+ [cytosol] + Nicotinamide adenine dinucleotide - reduced [cytosol] + Ubiquinone [cytosol] -> Nicotinamide adenine dinucleotide [cytosol] + 2 H+ [extracellular space] + Ubiquinol [cytosol] | several | - | NZ_CP072255_1_1221 | -
Ferredoxin NADH linked hydrogenase | 3 H+ + Nicotinamide adenine dinucleotide - reduced + Ferredoxin (reduced form 4:2) -> 2 H2 + Nicotinamide adenine dinucleotide + Ferredoxin (oxidized form 4:2) | cytosol | - | NZ_CP072255_1_1219 and NZ_CP072255_1_1220 and NZ_CP072255_1_1221 | -
Ferredoxin NADPH linked hydrogenase | 2 H2 + Nicotinamide adenine dinucleotide phosphate + Ferredoxin (oxidized form 4:2) <-> 3 H+ + Nicotinamide adenine dinucleotide phosphate - reduced + Ferredoxin (reduced form 4:2) | cytosol | - | NZ_CP072255_1_1219 and NZ_CP072255_1_1220 and NZ_CP072255_1_1221 | -
NAD:FAD oxidoreductase | Flavin adenine dinucleotide reduced + 2 Nicotinamide adenine dinucleotide + Ferredoxin (reduced form 4:2) <-> Flavin adenine dinucleotide oxidized + 2 Nicotinamide adenine dinucleotide - reduced + Ferredoxin (oxidized form 4:2) | cytosol | - | NZ_CP072255_1_386 | -
Rubredoxin oxidoreductase | Nicotinamide adenine dinucleotide - reduced + 2 Rubredoxin oxidized -> H+ + Nicotinamide adenine dinucleotide + 2 Rubredoxin reduced | cytosol | - | (NZ_CP072255_1_2087 and NZ_CP072255_1_3234) or (NZ_CP072255_1_2087 and NZ_CP072255_1_718) | -
Rubredoxin oxygen reductase | 4 H+ + O2 + 4 Rubredoxin reduced -> 2 H2O + 4 Rubredoxin oxidized | cytosol | - | (NZ_CP072255_1_163 and NZ_CP072255_1_3234) or (NZ_CP072255_1_163 and NZ_CP072255_1_718) | -

Genes: NZ_CP072255_1_386, NZ_CP072255_1_1219, NZ_CP072255_1_1220, NZ_CP072255_1_1221, NZ_CP072255_1_2087, NZ_CP072255_1_3234, NZ_CP072255_1_718, NZ_CP072255_1_163

Subsystem: Energy Metabolism